One subsystem of Model Exported from COBRA Toolbox (hongzhonglu/yeast_GEM_multi_omics_analysis), a genome-scale metabolic model of Saccharomyces cerevisiae S288C: 8 reactions and 20 genes.

- UDP-D-glucose => (1->3)-beta-D-glucan + H+ + UDP in the cytoplasm. 1,3-beta-glucan synthase, encoded by (RHO1 and FKS1) or (RHO1 and GSC2) or (RHO1 and FKS3). MetaNetX ID curated (PR #220)
- UDP-D-glucose => (1->6)-beta-D-glucan + H+ + UDP in the cytoplasm. 1,6-beta-glucan synthase, encoded by SKN1 or KRE6.
- D-glucose 6-phosphate + UDP-D-glucose => alpha,alpha-trehalose 6-phosphate + H+ + UDP in the cytoplasm. alpha,alpha-trehalose-phosphate synthase (UDP-forming), encoded by (TPS1 and TPS2 and TSL1) or (TPS1 and TPS2 and TPS3). MetaNetX ID curated (PR #220)
- alpha,alpha-trehalose 6-phosphate + H2O => phosphate + trehalose in the cytoplasm. trehalose-phosphatase, encoded by (TPS1 and TPS2 and TSL1) or (TPS1 and TPS2 and TPS3).
- (1->3)-beta-D-glucan + H2O => D-glucose in the cytoplasm. exo-1,3-beta-glucan glucohydrase, encoded by EXG2 or BGL2 or EXG1 or DSE4 or SPR1.
- UDP-D-glucose => glycogen + H+ + UDP in the cytoplasm. glycogen (starch) synthase, encoded by (GSY1 and GLG2) or (GSY1 and GLG1) or (GLG2 and GSY2) or (GLG1 and GSY2). MetaNetX ID curated (PR #220) | model.S(610,399) curated (PR #222)
- glycogen + H2O => D-glucose in the cytoplasm. glucan 1,4-alpha-glucosidase, encoded by GDB1.
- H2O + 6-O-alpha-D-glucopyranosyl-D-fructofuranose => D-fructose + D-glucose in the cytoplasm. alpha-glucosidase, no gene assigned.

Subsystem: Starch and sucrose metabolism